One subsystem of bsubtilis (hollowjellyfish0405/GEM-Analysis-gapseq-AlphaGEM-Zebrafish), a genome-scale metabolic model of an organism or community that the file does not name: 5 reactions and 3 genes.

1. L-Cysteine:oxygen oxidoreductase, EC 1.13.11.20
   O2 + L-Cysteine → H+ + 3-Sulfinoalanine  (cytosol)
   Genes: sp_O32085_O32085

2. 3-Sulfo-L-alanine carboxy-lyase (taurine-forming), EC 4.1.1.29
   H+ + L-Cysteate → CO2 + Taurine  (cytosol)
   Genes: sp_O35033_O35033

3. N,N-dimethylaniline,NADPH:oxygen oxidoreductase(N-oxide-forming), EC 1.14.13.8, 1.13.12.11
   H+ + O2 + NADPH + N,N-Dimethylaniline ⇌ H2O + NADP + N,N-Dimethylaniline N-oxide  (cytosol)
   Genes: sp_O07561_O07561

4. N,N,N-trimethylamine,NADPH:oxygen oxidoreductase (N-oxide-forming), EC 1.14.13.8, 1.13.12.11
   O2 + NADH + (CH3)3N → H2O + NAD + (CH3)3NO  (cytosol)
   Genes: sp_O07561_O07561

5. tamoxifen,NADPH:oxygen oxidoreductase (N-oxide-forming), EC 1.14.13.8, 1.13.12.11
   O2 + NADPH + Tamoxifen ⇌ H2O + NADP + Tamoxifen N-oxide  (cytosol)
   Genes: sp_O07561_O07561

Genes: sp_O32085_O32085, sp_O35033_O35033, sp_O07561_O07561

Subsystem: taurine biosynthesis I